Organism: Mus musculus
Category: Metabolic

Summary:
A triglyceride (TG, triacylglycerol, TAG, or triacylglyceride) is an ester derived from glycerol and three fatty acids. Triglycerides are the main constituents of body fat in humans and other animals, as well as vegetable fat. They are also present in the blood to enable the bidirectional transference of adipose fat and blood glucose from the liver, and are a major component of human skin oils (Wikipedia). De novo biosynthesis of triglycerides is also known as the phosphatidic acid pathway, and it is mainly associated with the liver and adipose tissue. All membrane-localized enzymes are coloured dark green in the image. First, dihydroxyacetone phosphate (or glycerone phosphate) from glycolysis is used by the cytosolic enzyme glycerol-3-phosphate dehydrogenase [NAD(+)] to synthesize sn-glycerol 3-phosphate. Second, the mitochondrial outer membrane enzyme glycerol-3-phosphate acyltransferase esterifies an acyl-group to the sn-1 position of sn-glycerol 3-phosphate to form 1-acyl-sn-glycerol 3-phosphate (lysophosphatidic acid or LPA). The next three steps are localized to the endoplasmic reticulum membrane. The enzyme 1-acyl-sn-glycerol-3-phosphate acyltransferase converts LPA into phosphatidic acid (1,2-diacyl-sn-glycerol 3-phosphate) by esterifying an acyl-group to the sn-2 position of the glycerol backbone. Next, magnesium-dependent phosphatidate phosphatase catalyzes the conversion of phosphatidic acid into diacylglycerol. Last, the enzyme diacylglycerol O-acyltransferase synthesizes triacylglycerol from diacylglycerol and a fatty acyl-CoA.

Proteins:
Diacylglycerol O-acyltransferase 1 (Dgat1, Q9Z2A7); Glycerol-3-phosphate acyltransferase 1, mitochondrial (Gpam, Q61586); Phosphatidate phosphatase LPIN1 (Lpin1, Q91ZP3); 1-acyl-sn-glycerol-3-phosphate acyltransferase beta (Agpat2, Q8K3K7); Glycerol-3-phosphate dehydrogenase [NAD(+)], cytoplasmic (Gpd1, P13707)

Metabolites:
Coenzyme A; DG(21:0/i-14:0/0:0); Dihydroxyacetone phosphate; Glycerol 3-phosphate; Heneicosanoyl-CoA; Hydrogen Ion; Isoeicosanoyl-CoA; Isotetradecanoyl-CoA; LPA(21:0/0:0); NAD; NADH; PA(21:0/i-14:0); Phosphate; TG(21:0/i-14:0/i-20:0); Water

Reactions and transport:
1. NADH + Dihydroxyacetone phosphate + Hydrogen Ion => NAD + Glycerol 3-phosphate; catalysed by Glycerol-3-phosphate dehydrogenase [NAD(+)], cytoplasmic (Gpd1)
2. Heneicosanoyl-CoA + Glycerol 3-phosphate => Coenzyme A + LPA(21:0/0:0); catalysed by Glycerol-3-phosphate acyltransferase 1, mitochondrial (Gpam)
3. Transport: LPA(21:0/0:0) [Mitochondrial Outer Membrane] => LPA(21:0/0:0) [Endoplasmic Reticulum Membrane]
4. LPA(21:0/0:0) + Isotetradecanoyl-CoA => Coenzyme A + PA(21:0/i-14:0); catalysed by 1-acyl-sn-glycerol-3-phosphate acyltransferase beta (Agpat2)
5. Water + PA(21:0/i-14:0) => DG(21:0/i-14:0/0:0) + Phosphate; catalysed by Phosphatidate phosphatase LPIN1 (Lpin1)
6. Isoeicosanoyl-CoA + DG(21:0/i-14:0/0:0) => Coenzyme A + TG(21:0/i-14:0/i-20:0); catalysed by Diacylglycerol O-acyltransferase 1 (Dgat1)

Linked pathways:
Glycolysis via Dihydroxyacetone phosphate

Pathway: De Novo Triacylglycerol Biosynthesis TG(21:0/i-14:0/i-20:0) (SMP0102399, PW103439)